One subsystem of P1_D9 (Mvgnu/glyclact), a genome-scale metabolic model of an organism or community that the file does not name: 13 reactions and 24 genes.
The model file names no subsystems; reactions are grouped by the subsystem or pathway that their identifiers have in BiGG, VMH, KEGG or MetaCyc, so a group may be only a fragment of its pathway.

1. Fumarate reductase, EC 1.3.99.1
   2-Demethylmenaquinol 8 + Fumarate => 2-Demethylmenaquinone 8 + Succinate  (cytosol)
   Genes: (CLLMHNFB_04720 and CLLMHNFB_04721) or (CLLMHNFB_04720 and CLLMHNFB_04721 and CLLMHNFB_04722 and CLLMHNFB_04723)

2. Succinyl-CoA synthetase (ADP-forming), EC 6.2.1.5
   ATP + CoA + Succinate <=> ADP + Phosphate + Succinyl-CoA  (cytosol)
   Genes: CLLMHNFB_00059 or CLLMHNFB_03751 or (CLLMHNFB_00058 and CLLMHNFB_00059)

3. Fumarase, EC 4.2.1.2
   Fumarate + H2O <=> L-Malate  (cytosol)
   Genes: CLLMHNFB_02588 or CLLMHNFB_02589 or CLLMHNFB_04610

4. Malate dehydrogenase, EC 1.1.1.299, 1.1.1.37
   L-Malate + NAD+ <=> H+ + NADH + Oxaloacetate  (cytosol)
   Genes: CLLMHNFB_00175 or CLLMHNFB_03165

5. Citrate synthase, EC 2.3.3.1, 2.3.3.16, 2.3.3.3
   Acetyl-CoA + H2O + Oxaloacetate => Citrate + CoA + H+  (cytosol)
   Genes: CLLMHNFB_00051

6. Aconitase (half-reaction A, Citrate hydro-lyase), EC 4.2.1.3
   Citrate <=> Cis-Aconitate + H2O  (cytosol)
   Genes: CLLMHNFB_01753 or CLLMHNFB_02856

7. Aconitase (half-reaction B, Isocitrate hydro-lyase), EC 4.2.1.3
   Cis-Aconitate + H2O <=> Isocitrate  (cytosol)
   Genes: CLLMHNFB_01753 or CLLMHNFB_02856

8. Isocitrate dehydrogenase (NADP), EC 1.1.1.42
   Isocitrate + NADP+ <=> 2-Oxoglutarate + CO2 + NADPH  (cytosol)
   Genes: CLLMHNFB_03329

9. 2-Oxogluterate dehydrogenase, EC 1.2.1.52, 1.2.4.2, 1.8.1.4, 2.3.1.61
   2-Oxoglutarate + CoA + NAD+ => CO2 + NADH + Succinyl-CoA  (cytosol)
   Genes: CLLMHNFB_00056 and CLLMHNFB_00057 and CLLMHNFB_01748

10. Citrate lyase, EC 4.1.3.6
   Citrate => Acetate + Oxaloacetate  (cytosol)
   Genes: CLLMHNFB_01321 or (CLLMHNFB_01322 and CLLMHNFB_01323 and CLLMHNFB_01324) or (CLLMHNFB_01321 and CLLMHNFB_01322 and CLLMHNFB_01323 and CLLMHNFB_01324)

11. Malate dehydrogenase (ubiquinone 8 as acceptor)
   L-Malate + Ubiquinone-8 => Oxaloacetate + Ubiquinol-8  (cytosol)
   Genes: CLLMHNFB_02402

12. Malate dehydrogenase (menaquinone 8 as acceptor)
   L-Malate + Menaquinone 8 => Menaquinol 8 + Oxaloacetate  (cytosol)
   Genes: CLLMHNFB_02402

13. Fumarate reductase
   Fumarate + Menaquinol 8 => Menaquinone 8 + Succinate  (cytosol)
   Genes: (CLLMHNFB_04720 and CLLMHNFB_04721) or (CLLMHNFB_04720 and CLLMHNFB_04721 and CLLMHNFB_04722 and CLLMHNFB_04723)

Subsystem: Citric Acid Cycle